Path2Models BMID000000140438: Aminoacyl-tRNA biosynthesis
Organism: Paenibacillus polymyxa (strain SC2)
26 reactions and 64 genes.
The model assigns no subsystems; reactions are grouped by the KEGG pathway of their KEGG reaction, so a group may be only a fragment of its pathway. Arrows are two-way because the pipeline did not curate directions.

1. 10-Formyltetrahydrofolate:L-methionyl-tRNA N-formyltransferase, EC 2.1.2.9
   (6S)-5,6,7,8-tetrahydrofolate + N-formylmethionyl-tRNA(fMet) ⇌ 10-formyltetrahydrofolate(2-) + Met-tRNA(Met)  (intracellular)
   Genes: PPSC2_c3299
   KEGG R03940

2. L-Methionine:tRNAMet ligase (AMP-forming), EC 6.1.1.10
   H(+) + diphosphate(3-) + AMP + Met-tRNA(Met) ⇌ ATP + L-methionine zwitterion + tRNA(Met)  (intracellular)
   Genes: PPSC2_c3250 or MetaCyc_GBY1_1101_MONOMER or MetaCyc_GBY1_3343_MONOMER
   KEGG R03659

3. L-Cysteine:tRNA(Cys) ligase (AMP-forming), EC 6.1.1.16
   H(+) + ATP + L-cysteine zwitterion + tRNA(Cys) ⇌ diphosphate(3-) + AMP + L-cysteinyl-tRNA(Cys)  (intracellular)
   Genes: PPSC2_c4801
   KEGG R03650

4. L-glutamate:tRNA(Glu) ligase (AMP-forming), EC 6.1.1.17, 6.1.1.24
   ATP + L-glutamate + tRNA(Glu) ⇌ diphosphate(3-) + AMP + L-glutamyl-tRNA(Glu)  (intracellular)
   Genes: PPSC2_c2245 or PPSC2_c4804 or MetaCyc_GBY1_4950_MONOMER
   KEGG R05578

5. Glu-tRNA(Gln):L-glutamine amido-ligase(ADP-forming), EC 6.3.5.7
   H2O + ATP + L-glutamine zwitterion + L-glutamyl-tRNA(Glu) ⇌ 2 H(+) + ADP + L-glutamate + Gln-tRNA(Gln) + phosphate  (intracellular)
   Genes: PPSC2_c3699 or PPSC2_c4502 or PPSC2_c4503 or PPSC2_c4504 or MetaCyc_GBY1_3796_MONOMER or MetaCyc_GBY1_4632_MONOMER or MetaCyc_GBY1_4633_MONOMER or MetaCyc_GBY1_4634_MONOMER or MetaCyc_GBY1_5412_MONOMER
   KEGG R03905

6. L-Glutamine:tRNA(Gln) ligase (AMP-forming), EC 6.1.1.18
   H(+) + diphosphate(3-) + AMP + Gln-tRNA(Gln) ⇌ ATP + L-glutamine zwitterion + tRNA(Gln)  (intracellular)
   Genes: PPSC2_c4998 or MetaCyc_GBY1_1735_MONOMER
   KEGG R03652

7. Asp-tRNA(Asn):L-glutamine amido-ligase (ADP-forming), EC 6.3.5.6
   H2O + ATP + L-glutamine zwitterion + L-aspartyl-tRNA(Asn) ⇌ 2 H(+) + ADP + L-glutamate + Asn-tRNA(Asn) + phosphate  (intracellular)
   Genes: PPSC2_c3699 or PPSC2_c4502 or PPSC2_c4503 or PPSC2_c4504 or MetaCyc_GBY1_3796_MONOMER or MetaCyc_GBY1_4633_MONOMER or MetaCyc_GBY1_4634_MONOMER or MetaCyc_GBY1_5412_MONOMER
   KEGG R04212

8. L-Asparagine:tRNA(Asn) ligase (AMP-forming), EC 6.1.1.22
   H(+) + diphosphate(3-) + AMP + Asn-tRNA(Asn) ⇌ L-asparagine zwitterion + ATP + tRNA(Asn)  (intracellular)
   Genes: PPSC2_c3070 or MetaCyc_GBY1_3163_MONOMER
   KEGG R03648

9. L-Aspartate:tRNAAsp ligase (AMP-forming), EC 6.1.1.-, 6.1.1.23
   ATP + L-aspartate(1-) + tRNA(Asn) ⇌ diphosphate(3-) + AMP + L-aspartyl-tRNA(Asn)  (intracellular)
   Genes: MetaCyc_GBY1_3163_MONOMER
   KEGG R03647

10. L-Aspartate:tRNA(Asp) ligase (AMP-forming), EC 6.1.1.12, 6.1.1.23
   ATP + L-aspartate(1-) + tRNA(Asp) ⇌ diphosphate(3-) + AMP + L-aspartyl-tRNA(Asn)  (intracellular)
   Genes: PPSC2_c3385 or PPSC2_c4102 or MetaCyc_GBY1_4199_MONOMER
   KEGG R05577

11. L-Isoleucine:tRNA(Ile) ligase (AMP-forming), EC 6.1.1.5
   H(+) + diphosphate(3-) + AMP + L-isoleucyl-tRNA(Ile) ⇌ L-isoleucine zwitterion + ATP + tRNA(Ile)  (intracellular)
   Genes: PPSC2_c3531 or MetaCyc_GBY1_3628_MONOMER
   KEGG R03656

12. L-Histidine:tRNA(His) ligase (AMP-forming), EC 6.1.1.21
   H(+) + diphosphate(3-) + AMP + L-histidyl-tRNA(His) ⇌ L-histidine zwitterion + ATP + tRNA(His)  (intracellular)
   Genes: PPSC2_c4103 or MetaCyc_GBY1_4200_MONOMER
   KEGG R03655

13. L-Phenylalanine:tRNA(Ala) ligase (AMP-forming), EC 6.1.1.20
   H(+) + diphosphate(3-) + AMP + L-phenylalanyl-tRNA(Phe) ⇌ ATP + tRNA(Phe) + L-phenylalanine  (intracellular)
   Genes: PPSC2_c1488 or PPSC2_c1489 or MetaCyc_GBY1_1571_MONOMER or MetaCyc_GBY1_1572_MONOMER
   KEGG R03660

14. L-Arginine:tRNA(Arg) ligase (AMP-forming), EC 6.1.1.19
   2 H(+) + diphosphate(3-) + AMP + Arg-tRNA(Arg) ⇌ ATP + L-argininium(1+) + tRNA(Arg)  (intracellular)
   Genes: PPSC2_c0130 or PPSC2_c2189 or MetaCyc_GBY1_137_MONOMER or MetaCyc_GBY1_2276_MONOMER
   KEGG R03646

15. glycine:tRNA(Gly) ligase (AMP-forming), EC 6.1.1.14
   H(+) + diphosphate(3-) + AMP + glycyl-tRNA(Gly) ⇌ glycine + ATP + tRNA(Gly)  (intracellular)
   Genes: PPSC2_c3595 or PPSC2_c3596 or MetaCyc_GBY1_3692_MONOMER or MetaCyc_GBY1_3693_MONOMER
   KEGG R03654

16. L-Serine:tRNA(Ser) ligase (AMP-forming), EC 6.1.1.11
   H(+) + diphosphate(3-) + AMP + L-seryl-tRNA(Ser) ⇌ ATP + L-serine + tRNA(Ser)  (intracellular)
   Genes: PPSC2_c0092 or PPSC2_c5241 or MetaCyc_GBY1_98_MONOMER or MetaCyc_GBY1_3708_MONOMER or MetaCyc_GBY1_5391_MONOMER
   KEGG R03662

17. L-serine:tRNASec ligase (AMP-forming), EC 6.1.1.11
   H(+) + ATP + L-serine + tRNA(Sec) ⇌ diphosphate(3-) + AMP + L-seryl-tRNA(Sec)  (intracellular)
   Genes: PPSC2_c0092 or PPSC2_c5241 or MetaCyc_GBY1_98_MONOMER or MetaCyc_GBY1_3708_MONOMER or MetaCyc_GBY1_5391_MONOMER
   KEGG R08218

18. L-Valine:tRNAVal ligase (AMP-forming), EC 6.1.1.9
   H(+) + diphosphate(3-) + AMP + L-valyl-tRNA(Val) ⇌ L-valine zwitterion + ATP + tRNA(Val)  (intracellular)
   Genes: PPSC2_c4156 or MetaCyc_GBY1_5642_MONOMER or MetaCyc_GBY1_4267_MONOMER
   KEGG R03665

19. L-Alanine:tRNA(Ala) ligase (AMP-forming), EC 6.1.1.7
   H(+) + diphosphate(3-) + AMP + Ala-tRNA(Ala) ⇌ ATP + L-alanine zwitterion + tRNA(Ala)  (intracellular)
   Genes: PPSC2_c4082 or MetaCyc_GBY1_4179_MONOMER
   KEGG R03038

20. L-Lysine:tRNALys ligase (AMP-forming), EC 6.1.1.6
   H(+) + ATP + L-lysinium(1+) + MNXM95609 ⇌ diphosphate(3-) + AMP + L-lysyl-tRNA(Lys)  (intracellular)
   Genes: PPSC2_c0076 or MetaCyc_GBY1_79_MONOMER
   KEGG R03658

21. L-Leucine:tRNA(Leu) ligase (AMP-forming), EC 6.1.1.4
   H(+) + diphosphate(3-) + AMP + Leu-tRNA(Leu) ⇌ L-leucine zwitterion + ATP + tRNA(Leu)  (intracellular)
   Genes: PPSC2_c3659 or MetaCyc_GBY1_3756_MONOMER
   KEGG R03657

22. L-Threonine:tRNA(Thr) ligase (AMP-forming), EC 6.1.1.3
   H(+) + diphosphate(3-) + AMP + L-threonyl-tRNA(Thr) ⇌ L-threonine zwitterion + ATP + tRNA(Thr)  (intracellular)
   Genes: PPSC2_c0583 or MetaCyc_GBY1_652_MONOMER
   KEGG R03663

23. L-Tryptophan -tRNA(Trp) ligase (AMP-forming), EC 6.1.1.2
   H(+) + diphosphate(3-) + AMP + L-tryptophyl-tRNA(Trp) ⇌ ATP + tRNA(Trp) + L-tryptophan zwitterion  (intracellular)
   Genes: PPSC2_c4413 or MetaCyc_GBY1_4526_MONOMER
   KEGG R03664

24. L-Tyrosine:tRNA(Tyr) ligase (AMP-forming), EC 6.1.1.1
   H(+) + diphosphate(3-) + AMP + L-tyrosyl-tRNA(Tyr) ⇌ ATP + L-tyrosine zwitterion + tRNA(Tyr)  (intracellular)
   Genes: PPSC2_c3331 or MetaCyc_GBY1_3424_MONOMER
   KEGG R02918

25. L-proline:tRNA(Pro) ligase (AMP-forming), EC 6.1.1.15
   H(+) + diphosphate(3-) + AMP + L-prolyl-tRNA(Pro) ⇌ L-proline + ATP + tRNA(Pro)  (intracellular)
   Genes: PPSC2_c2134 or PPSC2_c2453 or MetaCyc_GBY1_2221_MONOMER or MetaCyc_GBY1_2543_MONOMER
   KEGG R03661

26. L-Glutamate:tRNA(Gln) ligase (AMP-forming), EC 6.1.1.24
   H(+) + ATP + tRNA(Gln) + L-glutamate ⇌ diphosphate(3-) + AMP + L-glutamyl-tRNA(Glu)  (intracellular)
   Genes: PPSC2_c4804 or MetaCyc_GBY1_4950_MONOMER
   KEGG R03651